Biotin metabolism in Mus musculus
Subsystem of Mus musculus (SchroederLabWSU/ecMMU1868-TPS), a genome-scale metabolic model of Mus musculus. It holds 12 reactions and 2 genes.

reaction | equation | compartment | EC | gene rule | PMID
Biotinidase (biotin), nuclear | Biocytin [nucleus] + H2O [nucleus] + 42.9558 prot_A0A0R4J131 [cytoplasm] → Biotin [nucleus] + L-Lysine [nucleus] | several | 3.5.1.12 | Btd | -
Biotinidase (biotin), extracellular | Biocytin [extracellular] + H2O [extracellular] + 42.9558 prot_A0A0R4J131 [cytoplasm] → Biotin [extracellular] + L-Lysine [extracellular] | several | 3.5.1.12 | Btd | -
Apocarboxylase formation | Apocarboxlase (No Lys Residue) + L-Lysine + 0.912804 prot_standard → Apoc-Lysine + H2O + H+ | cytoplasm | - | - | -
Holocarboxylase synthestase (biotin protein ligase) | Apoc-Lysine + Biotinyl-5-Adenosine-5'-Monophosphate + 5.85846e-05 prot_A0A2I3BPG4 → AMP + Holocarboxylase (Biotin Covalent Bound To Lys Residue Of Apoc) + H+ | cytoplasm | - | Hlcs | -
Proteolysis of apoC-Lys-btn | Holocarboxylase (Biotin Covalent Bound To Lys Residue Of Apoc) + H2O + 0.912804 prot_standard → Apocarboxlase (No Lys Residue) + Biocytin | cytoplasm | - | - | -
Biotinidase (biotin) | Biocytin + H2O + 42.9558 prot_A0A0R4J131 → Biotin + L-Lysine | cytoplasm | 3.5.1.12 | Btd | -
Biotin acetyl CoA carboxylase ligase | ATP + Biotin + H+ + 5.85846e-05 prot_A0A2I3BPG4 → Biotinyl-5-Adenosine-5'-Monophosphate + Diphosphate | cytoplasm | 6.2.1.11, 6.3.4.10, 6.3.4.11, 6.3.4.15, 6.3.4.9 | Hlcs | -
Apocarboxylase formation, mitochondrial | Apocarboxlase (No Lys Residue) [mitochondrion] + L-Lysine [mitochondrion] + 0.912804 prot_standard [cytoplasm] → Apoc-Lysine [mitochondrion] + H2O [mitochondrion] + H+ [mitochondrion] | several | - | - | -
Holocarboxylase synthestase (biotin protein ligase), mitochondrial | Apoc-Lysine [mitochondrion] + Biotinyl-5-Adenosine-5'-Monophosphate [mitochondrion] + 5.85846e-05 prot_A0A2I3BPG4 [cytoplasm] → AMP [mitochondrion] + Holocarboxylase (Biotin Covalent Bound To Lys Residue Of Apoc) [mitochondrion] + H+ [mitochondrion] | several | - | Hlcs | -
Proteolysis of apoC-Lys-btn, mitochondrial | Holocarboxylase (Biotin Covalent Bound To Lys Residue Of Apoc) [mitochondrion] + H2O [mitochondrion] + 0.912804 prot_standard [cytoplasm] → Apocarboxlase (No Lys Residue) [mitochondrion] + Biocytin [mitochondrion] | several | - | - | -
Biotinidase (biotin), mitochondrial | Biocytin [mitochondrion] + H2O [mitochondrion] + 42.9558 prot_A0A0R4J131 [cytoplasm] → Biotin [mitochondrion] + L-Lysine [mitochondrion] | several | 3.5.1.12 | Btd | -
Biotin-[acetyl-CoA-carboxylase] ligase, mitochondrial | ATP [mitochondrion] + Biotin [mitochondrion] + H+ [mitochondrion] + 5.85846e-05 prot_A0A2I3BPG4 [cytoplasm] → Biotinyl-5-Adenosine-5'-Monophosphate [mitochondrion] + Diphosphate [mitochondrion] | several | 6.2.1.11, 6.3.4.10, 6.3.4.11, 6.3.4.15, 6.3.4.9 | Hlcs | -

Genes: Hlcs, Btd